Transport in Erysipelothrix rhusiopathiae str Fujisawa
Subsystem of EMBL GEMs Erysipelothrix rhusiopathiae str Fujisawa, a genome-scale metabolic model of Erysipelothrix rhusiopathiae str Fujisawa. It holds 62 reactions and 58 genes.
The model file names no subsystems; reactions are grouped by the subsystem or pathway that their identifiers have in BiGG, VMH, KEGG or MetaCyc, so a group may be only a fragment of its pathway.

- H+ [extracellular space] + 2 Hydroxymethyl phenol [extracellular space] <=> H+ [cytosol] + 2 Hydroxymethyl phenol [cytosol]. 2  hydroxymethyl phenol transport inout via proton symport, no gene assigned.
- H+ [extracellular space] + 2-Phosphoglycolate [extracellular space] <=> 2-Phosphoglycolate [cytosol] + H+ [cytosol]. 2 Phosphoglycolate transport inout via proton symport, no gene assigned.
- 3'-AMP [extracellular space] + H+ [extracellular space] <=> H+ [cytosol] + 3'-AMP [cytosol]. 3  AMP transport inout via proton symport, no gene assigned.
- 3'-cmp [extracellular space] + H+ [extracellular space] <=> H+ [cytosol] + 3'-cmp [cytosol]. 3  CMP transport in via proton symport, no gene assigned.
- 3'-GMP [extracellular space] + H+ [extracellular space] <=> H+ [cytosol] + 3'-GMP [cytosol]. Guanosine 3  phsophate transport inout via proton symport, no gene assigned.
- 3'-UMP [extracellular space] + H+ [extracellular space] <=> H+ [cytosol] + 3'-UMP [cytosol]. 3  UMP transport in via proton symport, no gene assigned.
- L Arabinitol [extracellular space] <=> L Arabinitol [cytosol]. L arabinitol transport via passive diffusion, no gene assigned.
- Phosphoenolpyruvate [cytosol] + Arbutin [extracellular space] => Arbutin 6-phosphate [cytosol] + Pyruvate [cytosol]. Arbutin transport via PEPPyr PTS, no gene assigned.
- ATP [cytosol] + H2O [cytosol] + Butanesulfonate [extracellular space] => ADP [cytosol] + H+ [cytosol] + Phosphate [cytosol] + Butanesulfonate [cytosol]. Butanesulfonate transport via ABC system, no gene assigned.
- ATP [cytosol] + Calcium [cytosol] + H2O [cytosol] => ADP [cytosol] + H+ [cytosol] + Phosphate [cytosol] + Calcium [extracellular space]. Calcium efflux  via ABC system (EC 3.6.3, 3.6.3.8), encoded by WP_013853309.1.
- ATP [cytosol] + Cadmium [cytosol] + H2O [cytosol] => ADP [cytosol] + H+ [cytosol] + Phosphate [cytosol] + Cadmium [extracellular space]. Cadmium transport out via ABC system (EC 3.6.3.46), encoded by WP_013852427.1 or WP_013853232.1 or WP_013853251.1.
- ATP [cytosol] + H2O [cytosol] + Cellulose (n=6 repeating units) [extracellular space] => ADP [cytosol] + H+ [cytosol] + Phosphate [cytosol] + Cellulose (n=6 repeating units) [cytosol]. Oligo-cellulose (6) transport via ABC system, no gene assigned.
- Phosphoenolpyruvate [cytosol] + Cellobiose [extracellular space] => Pyruvate [periplasm] + 6pgg c [cytosol]. Cellobiose transport via PEP:Pyr PTS, encoded by WP_003775282.1.
- ATP [cytosol] + H2O [cytosol] + Choline [extracellular space] => ADP [cytosol] + Choline [cytosol] + H+ [cytosol] + Phosphate [cytosol]. Choline transport via ABC system, encoded by (WP_013853450.1 and WP_081484482.1) or (WP_003774297.1 and WP_013853448.1 and WP_013853449.1) or (WP_003774297.1 and WP_013853448.1 and WP_013853449.1 and WP_013853450.1).
- ATP [cytosol] + H2O [cytosol] + Choline sulfate [extracellular space] => ADP [cytosol] + H+ [cytosol] + Phosphate [cytosol] + Choline sulfate [cytosol]. Choline sulfate transport in via ABC system, encoded by WP_003774297.1 and WP_013853448.1 and WP_013853449.1 and WP_013853450.1.
- H+ [extracellular space] + L-Citrulline [extracellular space] <=> L-Citrulline [cytosol] + H+ [cytosol]. Citrulline reversible transport via proton symport, no gene assigned.
- Citrate [extracellular space] + H+ [extracellular space] + Zinc [extracellular space] => Citrate [cytosol] + H+ [cytosol] + Zinc [cytosol]. Citrate transport in via Zn complex, no gene assigned.
- CoA [extracellular space] <=> CoA [cytosol]. COAt, no gene assigned.
- Dodecanoate (n-C12:0) [periplasm] + H+ [periplasm] => Dodecanoate (n-C12:0) [cytosol] + H+ [cytosol]. Dodecanoate transport via proton symport, no gene assigned.
- Ethanolamine [extracellular space] + H+ [extracellular space] => Ethanolamine [cytosol] + H+ [cytosol]. Ethanolamine transport inout via proton symport, encoded by WP_013852970.1.
- ATP [cytosol] + H2O [cytosol] + Fe2+ [extracellular space] => ADP [cytosol] + Fe2+ [cytosol] + H+ [cytosol] + Phosphate [cytosol]. Iron (II) transport via ABC system, encoded by WP_003774278.1.
- Fe3+ [extracellular space] => Fe3+ [cytosol]. Ferric iron uptake, plasma membrane, no gene assigned.
- H+ [extracellular space] + Folate [extracellular space] <=> H+ [cytosol] + Folate [cytosol]. Folate transport via proton simport, no gene assigned.
- Formate [extracellular space] + H+ [extracellular space] => Formate [cytosol] + H+ [cytosol]. Formate transport in via proton symport, encoded by WP_013853451.1.
- Phosphoenolpyruvate [cytosol] + D-Fructose [extracellular space] => D-Fructose 1-phosphate [cytosol] + Pyruvate [cytosol]. D-fructose transport via PEP:Pyr PTS, encoded by WP_013852374.1 or (WP_003774368.1 and WP_013852374.1 and WP_013853079.1).
- ATP [cytosol] + H2O [cytosol] + D-Galactose [extracellular space] => ADP [cytosol] + D-Galactose [cytosol] + H+ [cytosol] + Phosphate [cytosol]. D-galactose transport via ABC system (EC 3.6.3.17), encoded by WP_003775352.1 or (WP_003775352.1 and WP_003775353.1 and WP_003775354.1).
- Phosphoenolpyruvate [cytosol] + D-Glucosamine [extracellular space] => D-Glucosamine 6-phosphate [cytosol] + Pyruvate [cytosol]. D-glucosamine transport via PEP:Pyr PTS, encoded by WP_003774368.1 and WP_013852849.1 and WP_013853079.1.
- Phosphoenolpyruvate [cytosol] + D-Glucose [extracellular space] => D-Glucose 6-phosphate [cytosol] + Pyruvate [cytosol]. D-glucose transport via PEP:Pyr PTS, encoded by (WP_003774368.1 and WP_013852544.1 and WP_013853079.1) or (WP_013852385.1 and WP_013852575.1 and WP_013852849.1) or (WP_013852574.1 and WP_013852575.1 and WP_013852849.1).
- ATP [cytosol] + H2O [cytosol] + L-Glutamate [extracellular space] => ADP [cytosol] + L-Glutamate [cytosol] + H+ [cytosol] + Phosphate [cytosol]. L-glutamate transport via ABC system (EC 3.6.3.21), encoded by WP_003774493.1 and WP_013852989.1.
- L-Glutamate [extracellular space] + H+ [extracellular space] <=> L-Glutamate [cytosol] + H+ [cytosol]. L glutamate transport via proton symport  reversible, encoded by WP_013852914.1.
- ATP [cytosol] + H2O [cytosol] + Glycine betaine [extracellular space] => ADP [cytosol] + Glycine betaine [cytosol] + H+ [cytosol] + Phosphate [cytosol]. Glycine betaine transport via ABC system, encoded by (WP_013853450.1 and WP_081484482.1) or (WP_003774297.1 and WP_013853448.1 and WP_013853449.1) or (WP_003774297.1 and WP_013853448.1 and WP_013853449.1 and WP_013853450.1).
- Glycine betaine [extracellular space] + H+ [extracellular space] <=> Glycine betaine [cytosol] + H+ [cytosol]. Glycine betaine transport via proton symport, reversible, no gene assigned.
- H+ [periplasm] + Hexadecanoate (n-C16:0) [periplasm] => H+ [cytosol] + Hexadecanoate (n-C16:0) [cytosol]. Hexadecanoate transport via proton symport, encoded by WP_003775793.1.
- ATP [cytosol] + H2O [cytosol] + L-Histidine [extracellular space] => ADP [cytosol] + H+ [cytosol] + L-Histidine [cytosol] + Phosphate [cytosol]. L-histidine transport via ABC system (EC 3.6.3.21), no gene assigned.
- H+ [extracellular space] + Hydroquinone [extracellular space] <=> H+ [cytosol] + Hydroquinone [cytosol]. Hydroquinone transport inout via proton symport, no gene assigned.
- H+ [extracellular space] + L-Isoleucine [extracellular space] <=> H+ [cytosol] + L-Isoleucine [cytosol]. L isoleucine reversible transport via proton symport, encoded by WP_013852908.1.
- Phosphoenolpyruvate [cytosol] + Lactose [extracellular space] => Pyruvate [cytosol] + Lactose-6-phosphate [cytosol]. Lactose transport via PEP:Pyr PTS, no gene assigned.
- H+ [extracellular space] + L-Leucine [extracellular space] <=> H+ [cytosol] + L-Leucine [cytosol]. L leucine reversible transport via proton symport, encoded by WP_013852908.1.
- ATP [cytosol] + H2O [cytosol] + L-Methionine [extracellular space] => ADP [cytosol] + H+ [cytosol] + L-Methionine [cytosol] + Phosphate [cytosol]. L-methionine transport via ABC system, encoded by (WP_003774252.1 and WP_003774869.1 and WP_013853474.1) or (WP_003774252.1 and WP_013853474.1 and WP_013853475.1).
- ATP [cytosol] + H2O [cytosol] + L methionine R oxide [extracellular space] => ADP [cytosol] + H+ [cytosol] + Phosphate [cytosol] + L methionine R oxide [cytosol]. L methionine R oxide transport via ABC system, encoded by WP_003774252.1 and WP_003774869.1 and WP_013853474.1.
- ATP [cytosol] + H2O [cytosol] + Magnesium [extracellular space] => ADP [cytosol] + H+ [cytosol] + Magnesium [cytosol] + Phosphate [cytosol]. Magnesium transport via ABC system (EC 3.6.3.2), encoded by WP_003775147.1 or WP_013853168.1.
- ATP [cytosol] + H2O [cytosol] + Mn2+ [extracellular space] => ADP [cytosol] + H+ [cytosol] + Mn2+ [cytosol] + Phosphate [cytosol]. Manganese transport via ABC system (EC 3.6.3.35), encoded by WP_003774095.1 and WP_003774097.1 and WP_013852406.1 and WP_013852407.1.
- H+ [periplasm] + Octadecanoate (n-C18:0) [periplasm] => H+ [cytosol] + Octadecanoate (n-C18:0) [cytosol]. Octadecanoate transport via proton symport, no gene assigned.
- H+ [periplasm] + Octadecenoate (n-C18:1) [periplasm] => H+ [cytosol] + Octadecenoate (n-C18:1) [cytosol]. Octadecenoate transport via proton symport, no gene assigned.
- H+ [extracellular space] + L-Phenylalanine [extracellular space] <=> H+ [cytosol] + L-Phenylalanine [cytosol]. L phenylalanine reversible transport via proton symport, no gene assigned.
- ATP [cytosol] + H2O [cytosol] + Phosphate [extracellular space] => ADP [cytosol] + H+ [cytosol] + 2 Phosphate [cytosol]. Phosphate transport via ABC system (EC 3.6.3.27), encoded by WP_003773861.1 or (WP_003773861.1 and WP_003773865.1 and WP_013853032.1 and WP_041690537.1).
- 3 Sodium [extracellular space] + Phosphate [extracellular space] => 3 Sodium [cytosol] + Phosphate [cytosol]. Phosphate transport in/out via three Na+ symporter, encoded by WP_013853137.1.
- ATP [cytosol] + H2O [cytosol] + L-Proline [extracellular space] => ADP [cytosol] + H+ [cytosol] + Phosphate [cytosol] + L-Proline [cytosol]. L-proline transport via ABC system, encoded by (WP_003774797.1 and WP_013853449.1) or (WP_013853450.1 and WP_081484482.1) or (WP_003774297.1 and WP_013853448.1 and WP_013853449.1).
- H+ [extracellular space] + O-Phospho-L-serine [extracellular space] <=> H+ [cytosol] + O-Phospho-L-serine [cytosol]. O Phospho L serine transport in via proton symport, no gene assigned.
- ATP [cytosol] + H2O [cytosol] + Putrescine [extracellular space] => ADP [cytosol] + H+ [cytosol] + Phosphate [cytosol] + Putrescine [cytosol]. Putrescine transport via ABC system (EC 3.6.3.31), encoded by (WP_003774539.1 and WP_013852978.1 and WP_013852979.1 and WP_013853377.1) or (WP_003774539.1 and WP_013852979.1 and WP_013853376.1 and WP_013853377.1).
- H+ [extracellular space] + Riboflavin [extracellular space] => H+ [cytosol] + Riboflavin [cytosol]. Riboflavin transport in via proton symport, encoded by WP_013853022.1.
- H+ [extracellular space] + L-Serine [extracellular space] <=> H+ [cytosol] + L-Serine [cytosol]. L serine reversible transport via proton symport, no gene assigned.
- ATP [cytosol] + H2O [cytosol] + Spermidine [extracellular space] => ADP [cytosol] + H+ [cytosol] + Phosphate [cytosol] + Spermidine [cytosol]. Spermidine transport via ABC system (EC 3.6.3.31), encoded by (WP_003774539.1 and WP_013852978.1 and WP_013852979.1 and WP_013853377.1) or (WP_003774539.1 and WP_013852979.1 and WP_013853376.1 and WP_013853377.1) or (WP_003774539.1 and WP_013853376.1 and WP_013853377.1 and WP_013853378.1).
- Sulfur [extracellular space] <=> Sulfur [cytosol]. Sulfur diffusion, spontaneous (no gene).
- H+ [extracellular space] + L-Tryptophan [extracellular space] <=> H+ [cytosol] + L-Tryptophan [cytosol]. L tryptophan reversible transport via proton symport, encoded by WP_013853128.1.
- H+ [extracellular space] + L-Tyrosine [extracellular space] <=> H+ [cytosol] + L-Tyrosine [cytosol]. L tyrosine reversible transport via proton symport, no gene assigned.
- H+ [extracellular space] + Uracil [extracellular space] => H+ [cytosol] + Uracil [cytosol]. Uracil transport in via proton symport, encoded by WP_013852586.1.
- H+ [extracellular space] + L-Valine [extracellular space] <=> H+ [cytosol] + L-Valine [cytosol]. L valine reversible transport via proton symport, encoded by WP_013852908.1.
- ATP [cytosol] + H2O [cytosol] + Co2+ [extracellular space] => ADP [cytosol] + Co2+ [cytosol] + H+ [cytosol] + Phosphate [cytosol]. Cobalt transport via ABC system, encoded by WP_003775257.1 and WP_013853142.1 and WP_013853143.1.
- Co2+ [cytosol] <=> Co2+ [extracellular space]. Cobalt (Co+2) transport via diffusion (extracellular to cytoplasm), no gene assigned.
- ATP [cytosol] + H2O [cytosol] + Cu2+ [extracellular space] => ADP [cytosol] + Cu2+ [cytosol] + H+ [cytosol] + Phosphate [cytosol]. Copper transport via ABC system (EC 3.6.3.4), no gene assigned.
- ATP [cytosol] + Cu2+ [cytosol] + H2O [cytosol] => ADP [cytosol] + H+ [cytosol] + Phosphate [cytosol] + Cu2+ [extracellular space]. Copper export via ATPase (EC 3.6.3.4), encoded by WP_013853270.1.